One subsystem of Results_151012_ethanol_0.25_iMM904_NADcorrected_1127_FTHFLm_YPEtoh_g_m_n_c (tlawrence3/Tasmanian-Devil), a genome-scale metabolic model of Saccharomyces cerevisiae S288C: 6 reactions and 5 genes.
The model file names no subsystems; reactions are grouped by the subsystem or pathway that their identifiers have in BiGG, VMH, KEGG or MetaCyc, so a group may be only a fragment of its pathway.

reaction | equation | compartment | EC | gene rule | PMID
Cystathione b lyase  peroxisomal | L_Cystathionine -> L_Homocysteine + Pyruvate | peroxisome | 4.4.1.8 | STR3 [YGL184C] | -
Cystathionine beta synthase | L_Homocysteine + L_Serine -> L_Cystathionine | cytosol | 4.2.1.22 | CYS4 [YGR155W] | -
Cystathionine g lyase | L_Cystathionine -> 2_Oxobutanoate + L_Cysteine | cytosol | 4.4.1.1 | CYS3 [YAL012W] | -
Metb1 (rev) | O Acetyl L homoserine + L_Cysteine -> Acetate + L_Cystathionine | cytosol | 2.5.1.48 | STR2 [YJR130C] | -
O-succinylhomoserine lyase (L-cysteine) | L_Cysteine + O Succinyl L homoserine -> L_Cystathionine + Succinate | cytosol | 2.5.1.48 | - | -
Homoserine O trans acetylase | Acetyl_CoA + L_Homoserine <-> O Acetyl L homoserine + Coenzyme_A | cytosol | 2.3.1.31 | MET2 [YNL277W] | -

Subsystem: Methionine Metabolism